Pathway: Degradation of aromatic compounds - Halopseudomonas aestusnigri
KEGG pathway haes01220
Organism: Halopseudomonas aestusnigri (Prokaryotes > Bacteria > other Gammaproteobacteria > Halopseudomonas)
The steps and any description are KEGG's general ones. This genome's genes are matched to them by orthology.
Class: Pathway map

Microorganisms are known to be capable of degrading diverse chemical substances including man-made chemicals in the environment that are mostly aromatic compounds. This diagram illustrates combination patterns of reaction modules for biodegradation of aromatic compounds, consisting of three main types of ring dihydroxylation modules, followed by meta- or ortho-cleavage modules, together with an optional preprocessing module for converting methyl group to carboxyl group on the aromatic ring.

Catechol meta-cleavage, catechol => acetyl-CoA / 4-methylcatechol => propanoyl-CoA (module M00569, complete in this genome)
1) Catechol => 2-Hydroxymuconate semialdehyde. Catechol + Oxygen <=> 2-Hydroxymuconate semialdehyde (R00816, EC 1.13.11.2). Catalysed by catechol 2,3-dioxygenase: LO767_17655.
2) 2-Hydroxymuconate semialdehyde => 2-Hydroxymuconate. 2-Hydroxymuconate semialdehyde + NAD+ + H2O <=> 2-Hydroxymuconate + NADH + H+ (R02762, EC 1.2.1.85). Catalysed by aminomuconate-semialdehyde/2-hydroxymuconate-6-semialdehyde dehydrogenase: LO767_17660.
3) 2-Hydroxymuconate <=> gamma-Oxalocrotonate (R03966, EC 5.3.2.6). Catalysed by 4-oxalocrotonate tautomerase: xylH (LO767_17690).
4) gamma-Oxalocrotonate => 2-Hydroxy-2,4-pentadienoate. gamma-Oxalocrotonate <=> 2-Hydroxy-2,4-pentadienoate + CO2 (R02602, EC 4.1.1.77). Catalysed by 2-oxo-3-hexenedioate decarboxylase: dmpH (LO767_17685).
* Alternative to steps 2-4: 2-Hydroxymuconate semialdehyde => 2-Hydroxy-2,4-pentadienoate. 2-Hydroxy-2,4-pentadienoate + Formate <=> 2-Hydroxymuconate semialdehyde + H2O (R02604, EC 3.7.1.9). Catalysed by 2-hydroxymuconate-semialdehyde hydrolase: LO767_17665.
5) 2-Hydroxy-2,4-pentadienoate => 4-Hydroxy-2-oxopentanoate. 2-Hydroxy-2,4-pentadienoate + H2O <=> 4-Hydroxy-2-oxopentanoate (R02601, EC 4.2.1.80). Catalysed by 2-oxopent-4-enoate/cis-2-oxohex-4-enoate hydratase: dmpE (LO767_17670).
6) 4-Hydroxy-2-oxopentanoate => Pyruvate + Acetaldehyde. Acetaldehyde + Pyruvate <=> 4-Hydroxy-2-oxopentanoate (R00750, EC 4.1.3.39). Catalysed by 4-hydroxy 2-oxovalerate aldolase: dmpG (LO767_17680).
7) Acetaldehyde => Acetyl-CoA. Acetaldehyde + CoA + NAD+ <=> Acetyl-CoA + NADH + H+ (R00228, EC 1.2.1.10). Catalysed by acetaldehyde dehydrogenase: LO767_17675.
8) New starting compound: 4-Methylcatechol => 2-Hydroxy-5-methyl-cis,cis-muconic semialdehyde. 4-Methylcatechol + Oxygen <=> 2-Hydroxy-5-methyl-cis,cis-muconic semialdehyde (R05295, EC 1.13.11.2). Catalysed by catechol 2,3-dioxygenase: LO767_17655.
9) 2-Hydroxy-5-methyl-cis,cis-muconic semialdehyde => 2-Hydroxy-5-methyl-cis,cis-muconate. 2-Hydroxy-5-methyl-cis,cis-muconic semialdehyde + NAD+ + H2O <=> 2-Hydroxy-5-methyl-cis,cis-muconate + NADH + H+ (R05353, EC 1.2.1.85). Catalysed by aminomuconate-semialdehyde/2-hydroxymuconate-6-semialdehyde dehydrogenase: LO767_17660.
10) 2-Hydroxy-5-methyl-cis,cis-muconate <=> 2-Oxo-5-methyl-cis-muconate (R05389, EC 5.3.2.6). Catalysed by 4-oxalocrotonate tautomerase: xylH.
11) 2-Oxo-5-methyl-cis-muconate => 2-Hydroxy-cis-hex-2,4-dienoate. 2-Oxo-5-methyl-cis-muconate <=> 2-Hydroxy-cis-hex-2,4-dienoate + CO2 (R05374, EC 4.1.1.77). Catalysed by 2-oxo-3-hexenedioate decarboxylase: dmpH.
* Alternative to steps 9-11: 2-Hydroxy-5-methyl-cis,cis-muconic semialdehyde => 2-Hydroxy-cis-hex-2,4-dienoate. 2-Hydroxy-5-methyl-cis,cis-muconic semialdehyde + H2O <=> Formate + 2-Hydroxy-cis-hex-2,4-dienoate (R05865, EC 3.7.1.9). Catalysed by 2-hydroxymuconate-semialdehyde hydrolase: LO767_17665.
12) 2-Hydroxy-cis-hex-2,4-dienoate => 4-Hydroxy-2-oxohexanoic acid. 2-Hydroxy-cis-hex-2,4-dienoate + H2O <=> 4-Hydroxy-2-oxohexanoic acid (R05864, EC 4.2.1.132). Catalysed by 2-oxopent-4-enoate/cis-2-oxohex-4-enoate hydratase: dmpE.
13) 4-Hydroxy-2-oxohexanoic acid => Pyruvate + Propanal. Reaction R05298. No gene is listed for this step.
14) Propanal => Propanoyl-CoA. Reaction R09097. No gene is listed for this step.

Benzene degradation, benzene => catechol (module M00548, complete in this genome)
1) Benzene => Phenol. Benzene + Oxygen + NADH + H+ <=> Phenol + NAD+ + H2O (R10042, EC 1.14.13.244). Catalysed by phenol/toluene 2-monooxygenase (NADH) P3/A3: LO767_17635; phenol/toluene 2-monooxygenase (NADH) P1/A1: LO767_17625; phenol/toluene 2-monooxygenase (NADH) P2/A2: LO767_17630; phenol/toluene 2-monooxygenase (NADH) P4/A4: LO767_17640; phenol/toluene 2-monooxygenase (NADH) P5/A5: LO767_17645; phenol/toluene 2-monooxygenase (NADH) P0/A0: LO767_17620.
2) Phenol => Catechol. Phenol + Oxygen + NADH + H+ <=> Catechol + NAD+ + H2O (R10043, EC 1.14.13.244). Catalysed by phenol/toluene 2-monooxygenase (NADH) P3/A3: LO767_17635; phenol/toluene 2-monooxygenase (NADH) P1/A1: LO767_17625; phenol/toluene 2-monooxygenase (NADH) P2/A2: LO767_17630; phenol/toluene 2-monooxygenase (NADH) P4/A4: LO767_17640; phenol/toluene 2-monooxygenase (NADH) P5/A5: LO767_17645; phenol/toluene 2-monooxygenase (NADH) P0/A0: LO767_17620.

Further reactions
* 2-Oxo-2,3-dihydrofuran-5-acetate => 3-Oxoadipate. 2-Oxo-2,3-dihydrofuran-5-acetate + H2O <=> 3-Oxoadipate (R02991, EC 3.1.1.24). Catalysed by 3-oxoadipate enol-lactonase: LO767_05580, LO767_06350.
* 2-Carboxy-2,5-dihydro-5-oxofuran-2-acetate => 2-Oxo-2,3-dihydrofuran-5-acetate. 2-Carboxy-2,5-dihydro-5-oxofuran-2-acetate <=> 2-Oxo-2,3-dihydrofuran-5-acetate + CO2 (R03470, EC 4.1.1.44). Catalysed by 4-carboxymuconolactone decarboxylase: LO767_17280.
* 2,3-Dihydroxytoluene => 2-Hydroxy-6-keto-2,4-heptadienoate. 2,3-Dihydroxytoluene + Oxygen <=> 2-Hydroxy-6-keto-2,4-heptadienoate (R04089, EC 1.13.11.2). Catalysed by catechol 2,3-dioxygenase: LO767_17655.
* Toluene => o-Cresol. Toluene + Oxygen + NADH + H+ <=> o-Cresol + NAD+ + H2O (R03560, EC 1.14.13.243). Catalysed by phenol/toluene 2-monooxygenase (NADH) P3/A3: LO767_17635; phenol/toluene 2-monooxygenase (NADH) P1/A1: LO767_17625; phenol/toluene 2-monooxygenase (NADH) P2/A2: LO767_17630; phenol/toluene 2-monooxygenase (NADH) P4/A4: LO767_17640; phenol/toluene 2-monooxygenase (NADH) P5/A5: LO767_17645; phenol/toluene 2-monooxygenase (NADH) P0/A0: LO767_17620.
* o-Cresol => 2,3-Dihydroxytoluene. o-Cresol + Oxygen + NADH + H+ <=> 2,3-Dihydroxytoluene + NAD+ + H2O (R03608, EC 1.14.13.243). Catalysed by phenol/toluene 2-monooxygenase (NADH) P3/A3: LO767_17635; phenol/toluene 2-monooxygenase (NADH) P1/A1: LO767_17625; phenol/toluene 2-monooxygenase (NADH) P2/A2: LO767_17630; phenol/toluene 2-monooxygenase (NADH) P4/A4: LO767_17640; phenol/toluene 2-monooxygenase (NADH) P5/A5: LO767_17645; phenol/toluene 2-monooxygenase (NADH) P0/A0: LO767_17620.
* Phenol => 4-Hydroxybenzoate. 4-Hydroxybenzoate <=> Phenol + CO2 (R01238, EC 4.1.1.61). Catalysed by flavin prenyltransferase: LO767_11400.
* 3-Vinylcatechol => 2-Hydroxy-6-oxoocta-2,4,7-trienoate. 3-Vinylcatechol + Oxygen <=> 2-Hydroxy-6-oxoocta-2,4,7-trienoate (R05404, EC 1.13.11.2). Catalysed by catechol 2,3-dioxygenase: LO767_17655.
* 2-Hydroxy-6-oxoocta-2,4,7-trienoate => Acrylic acid + 2-Hydroxy-2,4-pentadienoate. 2-Hydroxy-6-oxoocta-2,4,7-trienoate + H2O <=> 2-Hydroxy-2,4-pentadienoate + Acrylic acid (R05362, EC 3.7.1.9). Catalysed by 2-hydroxymuconate-semialdehyde hydrolase: LO767_17665.
* 1-Hydroxymethylnaphthalene => 1-Naphthaldehyde. 1-Hydroxymethylnaphthalene + NAD+ <=> 1-Naphthaldehyde + NADH + H+ (R06917, EC 1.1.1.1). Catalysed by S-(hydroxymethyl)glutathione dehydrogenase / alcohol dehydrogenase: LO767_10695.
* (2-Naphthyl)methanol => 2-Naphthaldehyde. (2-Naphthyl)methanol + NAD+ <=> 2-Naphthaldehyde + NADH + H+ (R06927, EC 1.1.1.1). Catalysed by S-(hydroxymethyl)glutathione dehydrogenase / alcohol dehydrogenase: LO767_10695.

Modules complete in this genome
* Benzene degradation, benzene => catechol (M00548)
* Catechol meta-cleavage, catechol => acetyl-CoA / 4-methylcatechol => propanoyl-CoA (M00569)
